# Terpenoid backbone biosynthesis - Mycobacterium sp. JLS
KEGG pathway mjl00900
Organism: Mycobacterium sp. JLS (Prokaryotes > Bacteria > Actinomycetota > Mycobacterium)
Genes are placed on KEGG's reference pathway by orthology. The organism may not use every step.
Class: Metabolism > Metabolism of terpenoids and polyketides

Terpenoids, also known as isoprenoids, are a large class of natural products consisting of isoprene (C5) units. There are two biosynthetic pathways, the mevalonate pathway and the non-mevalonate pathway or the MEP/DOXP pathway, for the terpenoid building blocks: isopentenyl diphosphate (IPP) and dimethylallyl diphosphate (DMAPP). The action of prenyltransferases then generates higher-order building blocks: geranyl diphosphate (GPP), farsenyl diphosphate (FPP), and geranylgeranyl diphosphate (GGPP), which are the precursors of monoterpenoids (C10), sesquiterpenoids (C15), and diterpenoids (C20), respectively. Condensation of these building blocks gives rise to the precursors of sterols (C30) and carotenoids (C40). The MEP/DOXP pathway is absent in higher animals and fungi, but in green plants the MEP/DOXP and mevalonate pathways co-exist in separate cellular compartments. The MEP/DOXP pathway, operating in the plastids, is responsible for the formation of essential oil monoterpenes and linalyl acetate, some sesquiterpenes, diterpenes, and carotenoids and phytol. The mevalonate pathway, operating in the cytosol, gives rise to triterpenes, sterols, and most sesquiterpenes.

[C5 isoprenoid biosynthesis, non-mevalonate pathway (module M00096, complete in this genome)]
1) D-Glyceraldehyde 3-phosphate + Pyruvate <=> 1-Deoxy-D-xylulose 5-phosphate. Pyruvate + D-Glyceraldehyde 3-phosphate <=> 1-Deoxy-D-xylulose 5-phosphate + CO2 (R05636, EC 2.2.1.7). Catalysed by 1-deoxy-D-xylulose-5-phosphate synthase: Mjls_2197.
2) 1-Deoxy-D-xylulose 5-phosphate => 2-C-Methyl-D-erythritol 4-phosphate. 2-C-Methyl-D-erythritol 4-phosphate + NADP+ <=> 1-Deoxy-D-xylulose 5-phosphate + NADPH + H+ (R05688, EC 1.1.1.267). Catalysed by 1-deoxy-D-xylulose-5-phosphate reductoisomerase: Mjls_2025.
3) 2-C-Methyl-D-erythritol 4-phosphate => 4-(Cytidine 5'-diphospho)-2-C-methyl-D-erythritol. 2-C-Methyl-D-erythritol 4-phosphate + CTP <=> 4-(Cytidine 5'-diphospho)-2-C-methyl-D-erythritol + Diphosphate (R05633, EC 2.7.7.60). Catalysed by 2-C-methyl-D-erythritol 4-phosphate cytidylyltransferase: Mjls_5125.
4) 4-(Cytidine 5'-diphospho)-2-C-methyl-D-erythritol => 2-Phospho-4-(cytidine 5'-diphospho)-2-C-methyl-D-erythritol. 4-(Cytidine 5'-diphospho)-2-C-methyl-D-erythritol + ATP <=> 2-Phospho-4-(cytidine 5'-diphospho)-2-C-methyl-D-erythritol + ADP (R05634, EC 2.7.1.148). Catalysed by 4-diphosphocytidyl-2-C-methyl-D-erythritol kinase: Mjls_4641.
5) 2-Phospho-4-(cytidine 5'-diphospho)-2-C-methyl-D-erythritol => 2-C-Methyl-D-erythritol 2,4-cyclodiphosphate. 2-Phospho-4-(cytidine 5'-diphospho)-2-C-methyl-D-erythritol <=> 2-C-Methyl-D-erythritol 2,4-cyclodiphosphate + CMP (R05637, EC 4.6.1.12). Catalysed by 2-C-methyl-D-erythritol 2,4-cyclodiphosphate synthase: Mjls_5124.
6) 2-C-Methyl-D-erythritol 2,4-cyclodiphosphate => 1-Hydroxy-2-methyl-2-butenyl 4-diphosphate. 2-C-Methyl-D-erythritol 2,4-cyclodiphosphate + 2 Reduced ferredoxin <=> 1-Hydroxy-2-methyl-2-butenyl 4-diphosphate + H2O + 2 Oxidized ferredoxin (R08689, EC 1.17.7.1). Catalysed by (E)-4-hydroxy-3-methylbut-2-enyl-diphosphate synthase: Mjls_2027. Alternatively: 1-Hydroxy-2-methyl-2-butenyl 4-diphosphate + H2O + Oxidized flavodoxin <=> 2-C-Methyl-D-erythritol 2,4-cyclodiphosphate + Reduced flavodoxin (R10859, EC 1.17.7.3). Catalysed by (E)-4-hydroxy-3-methylbut-2-enyl-diphosphate synthase: Mjls_2027.
7) 1-Hydroxy-2-methyl-2-butenyl 4-diphosphate => Isopentenyl diphosphate. 1-Hydroxy-2-methyl-2-butenyl 4-diphosphate + 2 Reduced ferredoxin + 2 H+ <=> Isopentenyl diphosphate + 2 Oxidized ferredoxin + H2O (R05884, EC 1.17.7.4). Catalysed by 4-hydroxy-3-methylbut-2-en-1-yl diphosphate reductase: Mjls_4336.
8) Isopentenyl diphosphate <=> Dimethylallyl diphosphate (R01123, EC 5.3.3.2). Catalysed by isopentenyl-diphosphate Delta-isomerase: Mjls_1934.

[C10-C20 isoprenoid biosynthesis, bacteria (module M00364, complete in this genome)]
1) Dimethylallyl diphosphate + Isopentenyl diphosphate => Geranyl diphosphate. Dimethylallyl diphosphate + Isopentenyl diphosphate <=> Diphosphate + Geranyl diphosphate (R01658, EC 2.5.1.1). Catalysed by geranylgeranyl diphosphate synthase, type I: Mjls_3280, Mjls_5453, Mjls_2291; geranylgeranyl diphosphate synthase, type II: Mjls_2351.
2) Geranyl diphosphate + Isopentenyl diphosphate => trans,trans-Farnesyl diphosphate. Geranyl diphosphate + Isopentenyl diphosphate <=> Diphosphate + trans,trans-Farnesyl diphosphate (R02003, EC 2.5.1.10). Catalysed by geranylgeranyl diphosphate synthase, type I: Mjls_3280, Mjls_5453, Mjls_2291; geranylgeranyl diphosphate synthase, type II: Mjls_2351.
3) trans,trans-Farnesyl diphosphate + Isopentenyl diphosphate => Geranylgeranyl diphosphate. trans,trans-Farnesyl diphosphate + Isopentenyl diphosphate <=> Diphosphate + Geranylgeranyl diphosphate (R02061, EC 2.5.1.29). Catalysed by geranylgeranyl diphosphate synthase, type I: Mjls_3280, Mjls_5453, Mjls_2291; geranylgeranyl diphosphate synthase, type II: Mjls_2351.

[Further reactions]
  Acetyl-CoA <=> Acetoacetyl-CoA. 2 Acetyl-CoA <=> CoA + Acetoacetyl-CoA (R00238, EC 2.3.1.9). Catalysed by acetyl-CoA C-acetyltransferase: Mjls_4705, Mjls_4876, Mjls_3119, Mjls_3235, Mjls_3850, Mjls_4383, Mjls_2819, Mjls_1739, Mjls_5063, Mjls_5075, Mjls_5018, Mjls_0231, Mjls_4151, Mjls_1761.
  Geranyl diphosphate + Isopentenyl diphosphate => 2-cis,6-trans-Farnesyl diphosphate. Geranyl diphosphate + Isopentenyl diphosphate <=> 2-cis,6-trans-Farnesyl diphosphate + Diphosphate (R08528, EC 2.5.1.68). Catalysed by short-chain Z-isoprenyl diphosphate synthase: Mjls_4368, Mjls_3588.
  2-cis,6-trans-Farnesyl diphosphate => trans,octacis-Decaprenyl diphosphate. 2-cis,6-trans-Farnesyl diphosphate + 7 Isopentenyl diphosphate <=> trans,octacis-Decaprenyl diphosphate + 7 Diphosphate (R09244, EC 2.5.1.86). Catalysed by trans,polycis-decaprenyl diphosphate synthase: Mjls_3460.
  1-Hydroxy-2-methyl-2-butenyl 4-diphosphate => Dimethylallyl diphosphate. Dimethylallyl diphosphate + 2 Oxidized ferredoxin + H2O <=> 1-Hydroxy-2-methyl-2-butenyl 4-diphosphate + 2 Reduced ferredoxin + 2 H+ (R08210, EC 1.17.7.4). Catalysed by 4-hydroxy-3-methylbut-2-en-1-yl diphosphate reductase: Mjls_4336.

[Compounds on the reference map, across all species]
Pyruvate; Acetyl-CoA; D-Glyceraldehyde 3-phosphate; Isopentenyl diphosphate; Dimethylallyl diphosphate; Acetoacetyl-CoA; Geranyl diphosphate; Geranylgeranyl diphosphate; (S)-3-Hydroxy-3-methylglutaryl-CoA; (R)-Mevalonate; trans,trans-Farnesyl diphosphate; (R)-5-Phosphomevalonate; (2E,6E)-Farnesol; (R)-5-Diphosphomevalonate; all-trans-Hexaprenyl diphosphate; cis-1,4-Polyisoprene; 2-trans,6-trans-Farnesal; all-trans-Nonaprenyl diphosphate; all-trans-Octaprenyl diphosphate; all-trans-Heptaprenyl diphosphate; Protein C-terminal S-farnesyl-L-cysteine; di-trans,poly-cis-Undecaprenyl diphosphate; Protein C-terminal S-farnesyl-L-cysteine methyl ester; Phytyl diphosphate; ditrans,polycis-Polyprenyl diphosphate; Polyprenol; 2-C-Methyl-D-erythritol 4-phosphate; 4-(Cytidine 5'-diphospho)-2-C-methyl-D-erythritol; 2-Phospho-4-(cytidine 5'-diphospho)-2-C-methyl-D-erythritol; 1-Deoxy-D-xylulose 5-phosphate; 2-C-Methyl-D-erythritol 2,4-cyclodiphosphate; 1-Hydroxy-2-methyl-2-butenyl 4-diphosphate; Isoprene; 2-cis,6-trans-Farnesyl diphosphate; all-trans-Decaprenyl diphosphate; trans,octacis-Decaprenyl diphosphate; Farnesylcysteine; 2-cis,6-cis-Farnesyl diphosphate; tritrans,heptacis-Undecaprenyl diphosphate; trans,polycis-Polyprenyl diphosphate; S-Farnesyl protein; trans,trans-Farnesyl phosphate; Isopentenyl phosphate; (R)-Mevalonate 3-phosphate; (R)-Mevalonate 3,5-bisphosphate; trans-Anhydromevalonate 5-phosphate

[Modules complete in this genome]
  C10-C20 isoprenoid biosynthesis, bacteria (M00364)
  C10-C20 isoprenoid biosynthesis, archaea (M00365)
  C5 isoprenoid biosynthesis, non-mevalonate pathway (M00096)

[Related pathways]
  Glycolysis / Gluconeogenesis; Steroid biosynthesis; Ubiquinone and other terpenoid-quinone biosynthesis; Cysteine and methionine metabolism; Carotenoid biosynthesis
